SRR9220579.asm1 (Gibbons-Lab/2021_microbiome_course_data): Inorganic polyphosphates metabolism
Organism: an organism or community that the file does not name
3 reactions and 2 genes.
The model file names no subsystems; reactions are grouped by the subsystem or pathway that their identifiers have in BiGG, VMH, KEGG or MetaCyc, so a group may be only a fragment of its pathway.

reaction | equation | compartment | EC | gene rule | PMID
IDPh_1: Inorganic diphosphatase | H2O + Diphosphate -> 2 Phosphate + H+ | cytosol | - | k141_1399_25 | -
PPK50_B: Polyphosphate utilization  GDP dependent | 47 GDP + Polyphosphate 50 -> 47 GTP + Inorganic triphosphate | cytosol | - | k141_394_9 | -
PPK50r: Polyphosphate kinase  PolyP synthesis | 47 ATP + Inorganic triphosphate <-> 47 ADP + Polyphosphate 50 | cytosol | - | k141_394_9 | -